KBase model GCF_001028705.1: Folate biosynthesis
Organism: Croceicoccus naphthovorans
13 reactions and 7 genes.
The model file names no subsystems; reactions are grouped by the subsystem or pathway that their identifiers have in BiGG, VMH, KEGG or MetaCyc, so a group may be only a fragment of its pathway.

1. chorismate:L-glutamine aminotransferase (rxn01257_c0), EC 2.6.1.85
   L-Glutamine + Chorismate ⇌ L-Glutamate + ADC  (cytosol)
   Genes: AB433_RS08210 or AB433_RS08210 or AB433_RS16760

2. 7,8-dihydropteroate:L-glutamate ligase (ADP-forming) (rxn01603_c0), EC 6.3.2.12, 6.3.2.17
   ATP + L-Glutamate + Dihydropteroate → ADP + Phosphate + H+ + Dihydrofolate  (cytosol)
   Genes: AB433_RS06200

3. Tetrahydrofolate:L-glutamate gamma-ligase (ADP-forming) (rxn00689_c0), EC 6.3.2.17
   ATP + L-Glutamate + Tetrahydrofolate → ADP + Phosphate + H+ + THF-L-glutamate  (cytosol)
   Genes: AB433_RS06200

4. 4-amino-4-deoxychorismate pyruvate-lyase (rxn03841_c0), EC 4.1.3.38
   ADC → Pyruvate + H+ + ABEE  (cytosol)
   Genes: AB433_RS16760

5. 2-amino-4-hydroxy-6-hydroxymethyl-7,8-dihydropteridine-diphosphate:4-aminobenzoate 2-amino-4-hydroxydihydropteridine-6-methenyltransferase (rxn02201_c0), EC 2.5.1.15
   ABEE + 2-Amino-4-hydroxy-6-hydroxymethyl-7-8-dihydropteridinediphosphate → PPi + H+ + Dihydropteroate  (cytosol)
   Genes: AB433_RS09665

6. 2-amino-4-hydroxy-6-hydroxymethyl-7,8-dihydropteridine:4-aminobenzoate 2-amino-4-hydroxydihydropteridine-6-methenyltransferase (rxn02200_c0), EC 2.5.1.15
   ABEE + 6-hydroxymethyl dihydropterin ⇌ H2O + Dihydropteroate  (cytosol)
   Genes: AB433_RS09665

7. GTP 8,9-hydrolase (rxn00302_c0), EC 3.5.4.16
   H2O + GTP → Formamidopyrimidine nucleoside triphosphate  (cytosol)
   Genes: AB433_RS03225

8. formamidopyrimidine nucleoside triphosphate amidohydrolase (rxn03419_c0), EC 3.5.4.16
   H2O + Formamidopyrimidine nucleoside triphosphate ⇌ Formate + H+ + 2,5-Diaminopyrimidine nucleoside triphosphate  (cytosol)
   Genes: AB433_RS03225

9. 2,5-Diaminopyrimidine nucleoside triphosphate mutase (rxn03421_c0), EC 3.5.4.16
   2,5-Diaminopyrimidine nucleoside triphosphate ⇌ 2,5-Diamino-6-(5'-triphosphoryl-3',4'-trihydroxy-2'-oxopentyl)- amino-4-oxopyrimidine  (cytosol)
   Genes: AB433_RS03225

10. 2-Amino-4-hydroxy-6-(erythro-1,2,3-trihydroxypropyl) dihydropteridine triphosphate hydrolase (rxn03174_c0), EC 3.5.4.16
   2,5-Diamino-6-(5'-triphosphoryl-3',4'-trihydroxy-2'-oxopentyl)- amino-4-oxopyrimidine → H2O + 7,8-Dihydroneopterin 3'-triphosphate  (cytosol)
   Genes: AB433_RS03225

11. 2-Amino-4-hydroxy-6-(erythro-1,2,3-trihydroxypropyl) dihydropteridine triphosphate phosphohydrolase (alkaline optimum) (rxn03167_c0), EC 3.1.3.1
   3 H2O + 7,8-Dihydroneopterin 3'-triphosphate → 3 Phosphate + 3 H+ + Dihydroneopterin  (cytosol)

12. 2-amino-4-hydroxy-6-(D-erythro-1,2,3-trihydroxypropyl)-7,8-dihydropteridine glycolaldehyde-lyase (rxn02504_c0), EC 4.1.2.25
   Dihydroneopterin ⇌ Glycolaldehyde + 6-hydroxymethyl dihydropterin  (cytosol)
   Genes: AB433_RS12170

13. ATP:2-amino-4-hydroxy-6-hydroxymethyl-7,8-dihydropteridine 6'-pyrophosphotransferase (rxn02503_c0), EC 2.7.6.3
   ATP + 6-hydroxymethyl dihydropterin ⇌ AMP + H+ + 2-Amino-4-hydroxy-6-hydroxymethyl-7-8-dihydropteridinediphosphate  (cytosol)
   Genes: AB433_RS03850

Genes: AB433_RS09665, AB433_RS12170, AB433_RS03225, AB433_RS03850, AB433_RS16760, AB433_RS08210, AB433_RS06200